# Riboflavin metabolism - Escherichia coli BL21-Gold(DE3)pLysS AG
KEGG pathway ebd00740
Organism: Escherichia coli BL21-Gold(DE3)pLysS AG (Prokaryotes > Bacteria > Enterobacteria > Escherichia)
Projected from a reference pathway through KEGG orthologs, so not all of it need apply to this organism.
Class: Metabolism > Metabolism of cofactors and vitamins

Riboflavin biosynthesis, plants and bacteria, GTP => riboflavin/FMN/FAD (module M00125, complete in this genome)
(1) GTP => 2,5-Diamino-6-(5-phospho-D-ribosylamino)pyrimidin-4(3H)-one. GTP + 4 H2O <=> Formate + 2,5-Diamino-6-(5-phospho-D-ribosylamino)pyrimidin-4(3H)-one + 2 Orthophosphate (R00425, EC 3.5.4.25). Catalysed by GTP cyclohydrolase II: ECBD_2342.
(2) 2,5-Diamino-6-(5-phospho-D-ribosylamino)pyrimidin-4(3H)-one => 5-Amino-6-(5'-phosphoribosylamino)uracil. 2,5-Diamino-6-(5-phospho-D-ribosylamino)pyrimidin-4(3H)-one + H2O <=> 5-Amino-6-(5'-phosphoribosylamino)uracil + Ammonia (R03459, EC 3.5.4.26). Catalysed by diaminohydroxyphosphoribosylaminopyrimidine deaminase / 5-amino-6-(5-phosphoribosylamino)uracil reductase: ECBD_3247.
(3) 5-Amino-6-(5'-phosphoribosylamino)uracil => 5-Amino-6-(5'-phospho-D-ribitylamino)uracil. 5-Amino-6-(5'-phospho-D-ribitylamino)uracil + NADP+ <=> 5-Amino-6-(5'-phosphoribosylamino)uracil + NADPH + H+ (R03458, EC 1.1.1.193). Catalysed by diaminohydroxyphosphoribosylaminopyrimidine deaminase / 5-amino-6-(5-phosphoribosylamino)uracil reductase: ECBD_3247.
(4) 5-Amino-6-(5'-phospho-D-ribitylamino)uracil => 5-Amino-6-(1-D-ribitylamino)uracil. 5-Amino-6-(5'-phospho-D-ribitylamino)uracil + H2O <=> 5-Amino-6-(1-D-ribitylamino)uracil + Orthophosphate (R07280, EC 3.1.3.104). Catalysed by FMN hydrolase / 5-amino-6-(5-phospho-D-ribitylamino)uracil phosphatase: ECBD_2779; FMN hydrolase / 5-amino-6-(5-phospho-D-ribitylamino)uracil phosphatase: ECBD_4229.
(5) New starting compound: D-Ribulose 5-phosphate => L-3,4-Dihydroxybutan-2-one 4-phosphate. D-Ribulose 5-phosphate <=> L-3,4-Dihydroxybutan-2-one 4-phosphate + Formate (R07281, EC 4.1.99.12). Catalysed by 3,4-dihydroxy 2-butanone 4-phosphate synthase: ECBD_0698.
(6) 5-Amino-6-(1-D-ribitylamino)uracil + L-3,4-Dihydroxybutan-2-one 4-phosphate => 6,7-Dimethyl-8-(D-ribityl)lumazine. 5-Amino-6-(1-D-ribitylamino)uracil + L-3,4-Dihydroxybutan-2-one 4-phosphate <=> 6,7-Dimethyl-8-(D-ribityl)lumazine + 2 H2O + Orthophosphate (R04457, EC 2.5.1.78). Catalysed by 6,7-dimethyl-8-ribityllumazine synthase: ECBD_3246.
(7) 6,7-Dimethyl-8-(D-ribityl)lumazine => Riboflavin. 2 6,7-Dimethyl-8-(D-ribityl)lumazine <=> Riboflavin + 5-Amino-6-(1-D-ribitylamino)uracil (R00066, EC 2.5.1.9). Catalysed by riboflavin synthase: ECBD_1981.
(8) Riboflavin => FMN. ATP + Riboflavin <=> ADP + FMN (R00549, EC 2.7.1.26). Catalysed by riboflavin kinase / FMN adenylyltransferase: ECBD_3591.
(9) FMN => FAD. ATP + FMN <=> Diphosphate + FAD (R00161, EC 2.7.7.2). Catalysed by riboflavin kinase / FMN adenylyltransferase: ECBD_3591.

Further reactions
* FMN => Riboflavin. FMN + H2O <=> Riboflavin + Orthophosphate (R00548, EC 3.1.3.102, 3.1.3.2). Catalysed by 4-phytase / acid phosphatase: ECBD_2614; acid phosphatase (class B): ECBD_3977; FMN hydrolase / 5-amino-6-(5-phospho-D-ribitylamino)uracil phosphatase: ECBD_2779; FMN hydrolase / 5-amino-6-(5-phospho-D-ribitylamino)uracil phosphatase: ECBD_4229.
* Riboflavin => Reduced riboflavin. Reduced riboflavin + NADP+ <=> Riboflavin + NADPH + H+ (R05707, EC 1.5.1.41). Catalysed by NAD(P)H-flavin reductase: ECBD_4181.
* FMN => Reduced FMN. Reduced FMN + NAD+ <=> FMN + NADH + H+ (R05705, EC 1.5.1.36, 1.5.1.41). Catalysed by flavin reductase (NADH): ECBD_3675; NAD(P)H-flavin reductase: ECBD_4181.
* Dimethylallyl phosphate + Reduced FMN => Prenylated FMNH2. Dimethylallyl phosphate + Reduced FMN <=> Prenylated FMNH2 + Orthophosphate (R11225, EC 2.5.1.129). Catalysed by flavin prenyltransferase: ECBD_1348.
* FMN => Reduced FMN. Reduced FMN + NADP+ <=> FMN + NADPH + H+ (R05706, EC 1.5.1.38). Catalysed by FMN reductase: ECBD_2658.
* Riboflavin => Reduced riboflavin. Reduced riboflavin + NAD+ <=> Riboflavin + NADH + H+ (R09750, EC 1.5.1.36, 1.5.1.41). Catalysed by flavin reductase (NADH): ECBD_3675; NAD(P)H-flavin reductase: ECBD_4181.
* FAD => FADH2. FADH2 + NAD+ <=> FAD + NADH + H+ (R09748, EC 1.5.1.36). Catalysed by flavin reductase (NADH): ECBD_3675.
* Dimethylallyl diphosphate => Dimethylallyl phosphate. Dimethylallyl diphosphate + H2O <=> Dimethylallyl phosphate + Orthophosphate (R12896, EC 3.6.1.-). Catalysed by ADP-ribose diphosphatase: ECBD_0705; phosphatase NudJ: ECBD_2465.
* Prenol => Dimethylallyl phosphate. Prenol + ATP <=> Dimethylallyl phosphate + ADP (R12897, EC 2.7.1.-). Catalysed by hydroxyethylthiazole kinase: ECBD_1553.

Modules complete in this genome
* Riboflavin biosynthesis, plants and bacteria, GTP => riboflavin/FMN/FAD (M00125)
